Alternate Carbon Metabolism in Parvimonas micra KCOM 1535 ChDC B708
Subsystem of EMBL GEMs Parvimonas micra KCOM 1535 ChDC B708, a genome-scale metabolic model of Parvimonas micra KCOM 1535 ChDC B708. It holds 30 reactions and 21 genes.
The model file names no subsystems; reactions are grouped by the subsystem or pathway that their identifiers have in BiGG, VMH, KEGG or MetaCyc, so a group may be only a fragment of its pathway.

reaction | equation | compartment | EC | gene rule | PMID
AMANK: N-acetyl-D-mannosamine kinase | N-Acetyl-D-mannosamine + ATP -> N-Acetyl-D-mannosamine 6-phosphate + ADP + H+ | cytosol | 2.7.1.60 | hprK | -
AMANAPEr: N-acetylmannosamine 6-phosphate epimerase | N-Acetyl-D-mannosamine 6-phosphate <-> N-Acetyl-D-glucosamine 6-phosphate | cytosol | 5.1.3.9 | - | -
ARABDI: L-fucose isomerase | D Arabinose <-> D-Ribulose | cytosol | 5.3.1.3 | WP_081985361.1 | -
ARGDr: Arginine deiminase | L-Arginine + H2O -> L-Citrulline + Ammonium | cytosol | 3.5.3.6 | WP_041953537.1 | -
DRBK: Deoxyribokinase | ATP + Deoxyribose -> 2-Deoxy-D-ribose 5-phosphate + ADP + H+ | cytosol | 2.7.1.15 | WP_041953517.1 | -
DRPA: Deoxyribose-phosphate aldolase | 2-Deoxy-D-ribose 5-phosphate -> Acetaldehyde + Glyceraldehyde 3-phosphate | cytosol | 4.1.2.4 | WP_041954417.1 | -
ALDD2x: Aldehyde dehydrogenase (acetaldehyde, NAD) | Acetaldehyde + H2O + NAD+ -> Acetate + 2 H+ + NADH | cytosol | 1.2.1.5 | WP_041953568.1 | -
TGBPA: Tagatose-bisphosphate aldolase | D-Tagatose 1,6-biphosphate <-> Dihydroxyacetone phosphate + Glyceraldehyde 3-phosphate | cytosol | 4.1.2.40 | - | -
G3PD2: Glycerol-3-phosphate dehydrogenase (NADP) | Glycerol 3-phosphate + NADP+ <-> Dihydroxyacetone phosphate + H+ + NADPH | cytosol | 1.1.1.94 | WP_041953221.1 | -
PPM2: Phosphopentomutase 2 (deoxyribose) | 2-Deoxy-D-ribose 1-phosphate <-> 2-Deoxy-D-ribose 5-phosphate | cytosol | 5.4.2.7 | - | -
GLTPD: Galactitol-1-phosphate dehydrogenase | Galactitol 1-phosphate + NAD+ <-> H+ + NADH + D-Tagatose 6-phosphate | cytosol | 1.1.1.251, 1.1.1. | - | -
PFK_2: Phosphofructokinase | ATP + D-Tagatose 6-phosphate -> ADP + H+ + D-Tagatose 1,6-biphosphate | cytosol | 2.7.1.56 | pfkA | -
LCARS: Lacaldehyde reductase (S-propane-1,2-diol forming) | H+ + L-Lactaldehyde + NADH <-> (S)-Propane-1,2-diol + NAD+ | cytosol | 1.1.1.77 | WP_041953568.1 | -
MMM: Methylmalonyl-CoA mutase | Succinyl-CoA -> (S)-Methylmalonyl-CoA | cytosol | - | - | -
OBTFL: 2-Oxobutanoate formate lyase | 2-Oxobutanoate + CoA -> Formate + Propanoyl-CoA | cytosol | 2.3.1.54 | WP_041953311.1 or (pflA and WP_041953311.1) | -
PTA2: Phosphate acetyltransferase | Phosphate + Propanoyl-CoA -> CoA + Propanoyl phosphate | cytosol | 2.3.1.8 | WP_041953201.1 | -
PPAKr: Propionate kinase | ADP + Propanoyl phosphate <-> ATP + Propionate (n-C3:0) | cytosol | 2.7.2.15 | WP_041953630.1 | -
PGLYCP: Phosphoglycolate phosphatase | 2-Phosphoglycolate + H2O -> Glycolate + Phosphate | cytosol | 3.1.3.18 | WP_041953665.1 or WP_041954145.1 | -
PMANM: Phosphomannomutase | D-Mannose 1-phosphate <-> D-Mannose 6-phosphate | cytosol | 5.4.2.8 | WP_041954971.1 | -
MN6PP: Mannose 6-phosphate phosphatase | H2O + D-Mannose 6-phosphate -> D-Mannose + Phosphate | cytosol | - | EL196_RS05285 or WP_041954562.1 | -
HEX4: Hexokinase (D-mannose:ATP) | ATP + D-Mannose -> ADP + H+ + D-Mannose 6-phosphate | cytosol | 2.7.1.7 | - | -
UDPG4E: UDPglucose 4-epimerase | UDPglucose <-> UDPgalactose | cytosol | 5.1.3.2 | WP_041953643.1 or WP_041954772.1 or WP_041954795.1 | -
UGLT: UDPglucose--hexose-1-phosphate uridylyltransferase | Alpha-D-Galactose 1-phosphate + UDPglucose <-> D-Glucose 1-phosphate + UDPgalactose | cytosol | 2.7.7.12 | - | -
PGMT: Phosphoglucomutase | D-Glucose 1-phosphate <-> D-Glucose 6-phosphate | cytosol | 5.4.2.5 | WP_041953665.1 | -
F6PP: D-fructose 6-phosphate phosphatase | D-Fructose 6-phosphate + H2O -> D-Fructose + Phosphate | cytosol | - | EL196_RS05285 or WP_041954562.1 | -
HEX7: Hexokinase (D-fructose:ATP) | ATP + D-Fructose -> ADP + D-Fructose 6-phosphate + H+ | cytosol | 2.7.1.4 | - | -
G3PT: Glycerol-3-phosphatase | Glycerol 3-phosphate + H2O -> Glycerol + Phosphate | cytosol | 3.1.3.21 | EL196_RS05285 or WP_041954562.1 | -
GLYK: Glycerol kinase | ATP + Glycerol -> ADP + Glycerol 3-phosphate + H+ | cytosol | 2.7.1.30 | WP_041953274.1 | -
R5PP: Ribose 5-phosphate phosphatase | H2O + Alpha-D-Ribose 5-phosphate -> Phosphate + D-Ribose | cytosol | - | EL196_RS05285 or WP_041954562.1 | -
RBK: Ribokinase | ATP + D-Ribose -> ADP + H+ + Alpha-D-Ribose 5-phosphate | cytosol | 2.7.1.15 | WP_041953517.1 | -

Genes: WP_041953568.1, hprK, WP_081985361.1, WP_041953537.1, WP_041953517.1, WP_041954417.1, EL196_RS05285, WP_041954562.1, WP_041953221.1, WP_041953274.1, WP_041953311.1, pflA, pfkA, WP_041953665.1, WP_041954145.1, WP_041954971.1, WP_041953630.1, WP_041953201.1, WP_041953643.1, WP_041954772.1, WP_041954795.1